Starch metabolism in an organism or community that the file does not name
Subsystem of NT5003 (franciscozorrilla/melanie_screen_GEMs), a genome-scale metabolic model of an organism or community that the file does not name. It holds 3 reactions and 2 genes.
The model file names no subsystems; reactions are grouped by the subsystem or pathway that their identifiers have in BiGG, VMH, KEGG or MetaCyc, so a group may be only a fragment of its pathway.

reaction | equation | compartment | EC | gene rule | PMID
Starch hydrolysis by alpha-1,4-amylase and alpha-1,6 pullulanase | 499 H2O + Starch n=1200 repeat units (300 repeat units amylose, 900 repeat units amylopectin, corresponds to potatoe starch) → 100 D-Glucose + 100 Maltose + 300 Maltotriose | extracellular space | - | NZ_CP069563_1_3964 and NZ_CP069563_1_3997 | -
Amylose hydrolysis by alpha-1,4-amylase | 199 H2O + Amylose (n=300 repeat units, alpha-1,4-glc) → 100 D-Glucose + 100 Maltose | extracellular space | - | NZ_CP069563_1_3964 | -
Pullulane hydrolysis by alpha-1,6 pullulanase and ? | 399 H2O + Pullulan (n=1200 repeat units, alpha-1,4 and alph-1,6 bounds) → 400 Maltotriose | extracellular space | - | NZ_CP069563_1_3997 | -

Genes: NZ_CP069563_1_3964, NZ_CP069563_1_3997